Organism: Homo sapiens
Category: Metabolite Pathway / Metabolic

## Steps
1. NADH + Dihydroxyacetone phosphate + Hydrogen Ion => NAD + Glycerol 3-phosphate; enzyme: Glycerol-3-phosphate dehydrogenase [NAD(+)], cytoplasmic (GPD1)
2. gamma-Linolenoyl-CoA + Glycerol 3-phosphate => Coenzyme A + LPA(18:3(6Z,9Z,12Z)/0:0); enzyme: Glycerol-3-phosphate acyltransferase 1, mitochondrial (GPAM)
3. LPA(18:3(6Z,9Z,12Z)/0:0) + Docosadienoyl-CoA => Coenzyme A + PA(18:3(6Z,9Z,12Z)/22:2(13Z,16Z)); enzyme: 1-acyl-sn-glycerol-3-phosphate acyltransferase alpha (AGPAT1)
4. Water + PA(18:3(6Z,9Z,12Z)/22:2(13Z,16Z)) => DG(18:3(6Z,9Z,12Z)/22:2(13Z,16Z)/0:0) + Phosphate; enzyme: Phosphatidate phosphatase LPIN1 (LPIN1)
5. Eicosapentaenoyl-CoA + DG(18:3(6Z,9Z,12Z)/22:2(13Z,16Z)/0:0) => Coenzyme A + TG(18:3(6Z,9Z,12Z)/22:2(13Z,16Z)/20:5(5Z,8Z,11Z,14Z,17Z)); enzyme: Diacylglycerol O-acyltransferase 1 (DGAT1)

## Linked pathways
Glycolysis via Dihydroxyacetone phosphate

## Proteins
Glycerol-3-phosphate acyltransferase 1, mitochondrial (GPAM, Q9HCL2); Glycerol-3-phosphate dehydrogenase [NAD(+)], cytoplasmic (GPD1, P21695); 1-acyl-sn-glycerol-3-phosphate acyltransferase alpha (AGPAT1, Q99943); Diacylglycerol O-acyltransferase 1 (DGAT1, O75907); Phosphatidate phosphatase LPIN1 (LPIN1, Q14693)

## Metabolites
Coenzyme A; DG(18:3(6Z,9Z,12Z)/22:2(13Z,16Z)/0:0); Dihydroxyacetone phosphate; Docosadienoyl-CoA; Eicosapentaenoyl-CoA; Glycerol 3-phosphate; Hydrogen Ion; LPA(18:3(6Z,9Z,12Z)/0:0); NAD; NADH; PA(18:3(6Z,9Z,12Z)/22:2(13Z,16Z)); Phosphate; TG(18:3(6Z,9Z,12Z)/22:2(13Z,16Z)/20:5(5Z,8Z,11Z,14Z,17Z)); Water; gamma-Linolenoyl-CoA

## Description
A triglyceride (TG, triacylglycerol, TAG, or triacylglyceride) is an ester derived from glycerol and three fatty acids. Triglycerides are the main constituents of body fat in humans and other animals, as well as vegetable fat. They are also present in the blood to enable the bidirectional transference of adipose fat and blood glucose from the liver, and are a major component of human skin oils. (Wikipedia) De novo biosynthesis of triglycerides is also known as the phosphatidic acid pathway, and it is mainly associated with the liver and adipose tissue. All membrane-localized enzymes are coloured dark green in the image. First, dihydroxyacetone phosphate (or glycerone phosphate) from glycolysis is used by the cytosolic enzyme glycerol-3-phosphate dehydrogenase [NAD(+)] to synthesize sn-glycerol 3-phosphate. Second, the mitochondrial outer membrane enzyme glycerol-3-phosphate acyltransferase esterifies an acyl-group to the sn-1 position of sn-glycerol 3-phosphate to form 1-acyl-sn-glycerol 3-phosphate (lysophosphatidic acid or LPA). The next three steps are localized to the endoplasmic reticulum membrane. The enzyme 1-acyl-sn-glycerol-3-phosphate acyltransferase converts LPA into phosphatidic acid (1,2-diacyl-sn-glycerol 3-phosphate) by esterifying an acyl-group to the sn-2 position of the glycerol backbone. Next, magnesium-dependent phosphatidate phosphatase catalyzes the conversion of phosphatidic acid into diacylglycerol. Last, the enzyme diacylglycerol O-acyltransferase synthesizes triacylglycerol from diacylglycerol and a fatty acyl-CoA.

## References
PMID 18238778, PMID 21873652, PMID 16214399, PMID 8944226, PMID 24549054, PMID 7772607, PMID 14702039, PMID 17974005

Pathway: De Novo Triacylglycerol Biosynthesis TG(18:3(6Z,9Z,12Z)/22:2(13Z,16Z)/20:5(5Z,8Z,11Z,14Z,17Z)) (SMP0024630, PW025505)